Nicotinate and nicotinamide metabolism in an organism or community that the file does not name
Subsystem of AAA027L06 (joshamilton/Hamilton_acI_2017), a genome-scale metabolic model of an organism or community that the file does not name. It holds 7 reactions and 5 genes.
The model file names no subsystems; reactions are grouped by the subsystem or pathway that their identifiers have in BiGG, VMH, KEGG or MetaCyc, so a group may be only a fragment of its pathway.

1. Deamino-NAD+:ammonia ligase (AMP-forming) (rxn00138_c), EC 6.3.1.5, 6.3.5.1
   Deamido-NAD => NAD  (cytosol)
   Genes: AAA027L06_CDS_1713

2. L-aspartate oxidase (rxn00338_c), EC 1.4.3.16
   L-Aspartate => Iminoaspartate  (cytosol)
   Genes: AAA027L06_CDS_1355

3. quinolinate synthase (rxn02988_c), EC 2.5.1.72
   Glycerone-phosphate + Iminoaspartate => Quinolinate  (cytosol)
   Genes: AAA027L06_CDS_2363

4. Nicotinate-nucleotide:pyrophosphate phosphoribosyltransferase (rxn02402_c), EC 2.4.2.19
   PRPP + Quinolinate => Nicotinate ribonucleotide  (cytosol)
   Genes: AAA027L06_CDS_1356

5. Nicotinate D-ribonucleoside:orthophosphate ribosyltransferase (rxn01647_c), EC 2.4.2.1
   Nicotinate D-ribonucleoside <=> Niacin + Ribose 1-phosphate  (cytosol)
   Genes: AAA027L06_CDS_1207

6. N-Ribosylnicotinamide:orthophosphate ribosyltransferase (rxn01646_c), EC 2.4.2.1
   N-Ribosylnicotinamide <=> Nicotinamide + Ribose 1-phosphate  (cytosol)
   Genes: AAA027L06_CDS_1207

7. Deamido-NAD+:L-glutamine amido-ligase (AMP-forming) (rxn00190_c), EC 6.3.5.1
   Deamido-NAD => NAD  (cytosol)
   Genes: AAA027L06_CDS_1713